nanno_CCMP537_no_underscores (svooss/iSO1949_N_oceanica-GEM): Transport, glyoxysome
Organism: an organism or community that the file does not name
29 reactions and 15 genes.

1. 2-Phosphoglycolate transport via passive diffusion, glyoxysomal
   2-Phosphoglycolate [peroxisome] <=> 2-Phosphoglycolate [cytoplasm]

2. 3-Phospho-D-glycerate transport, glycosome to cytosol
   3-Phospho-D-glycerate [peroxisome] <=> 3-Phospho-D-glycerate [cytoplasm]

3. Acetyl-CoA:CoA antiporter, glyoxysomal
   Acetyl-CoA [cytoplasm] + Coenzyme A [peroxisome] <=> Acetyl-CoA [peroxisome] + Coenzyme A [cytoplasm]
   Genes: NSV4U002376.m.18276

4. Asparagine/H+ symporter, glyoxysomal
   L-Asparagine [cytoplasm] + H+ [cytoplasm] <=> L-Asparagine [peroxisome] + 2 H+ [peroxisome]
   Genes: evm.model.NODE_27540_length_154672_cov_24.370798.19

5. Amino acid transporter (asp-L), glyoxysomal
   L-Aspartate [peroxisome] + H+ [peroxisome] <=> L-Aspartate [cytoplasm] + H+ [cytoplasm]
   Genes: evm.model.NODE_445_length_42922_cov_29.735987.7 or NSV4U002537.m.18508 or evm.model.NODE_445_length_42922_cov_29.735987.2

6. citrate transport, glyoxysome
   Citrate [cytoplasm] <=> Citrate [peroxisome]

7. CO2 peroxisomal transport
   CO2 [cytoplasm] <=> CO2 [peroxisome]

8. CoA transport, glyxosyome
   Coenzyme A [cytoplasm] + H+ [cytoplasm] <=> Coenzyme A [peroxisome] + H+ [peroxisome]

9. fatty acyl-CoA peroxisomal transport via ABC system (4:0)
   ATP [cytoplasm] + Butanoyl-CoA [peroxisome] + H2O [cytoplasm] => ADP [cytoplasm] + Butanoyl-CoA [cytoplasm] + H+ [cytoplasm] + Phosphate [cytoplasm]

10. glyoxylate transport, peroxisomal
   Glyoxylate [cytoplasm] <=> Glyoxylate [peroxisome]

11. H2O transport, peroxisomal
   H2O [cytoplasm] <=> H2O [peroxisome]
   Genes: evm.model.NODE_12931_length_99673_cov_24.628796.8 or evm.model.NODE_18634_length_4640_cov_35.246338.1

12. NADH transport, glyoxysome
   H+ [cytoplasm] + Nicotinamide adenine dinucleotide - reduced [cytoplasm] <=> H+ [peroxisome] + Nicotinamide adenine dinucleotide - reduced [peroxisome]

13. nad transport, glycosomal
   Nicotinamide adenine dinucleotide [peroxisome] <=> Nicotinamide adenine dinucleotide [cytoplasm]

14. Ammonium transporter, glyoxysomal
   Ammonium [cytoplasm] <=> Ammonium [peroxisome]
   Genes: evm.model.NODE_5244_length_44178_cov_44.450089.3

15. O2 transport glycosome
   O2 [cytoplasm] <=> O2 [peroxisome]

16. phosphate peroxisomal transport via proton symport
   H+ [cytoplasm] + Phosphate [cytoplasm] <=> H+ [peroxisome] + Phosphate [peroxisome]
   Genes: evm.model.NODE_4332_length_12027_cov_33.387047.2 or NSV4U002269.m.18094 or evm.model.NODE_2550_length_17331_cov_34.594772.2 or NSV4U007079.m.25161 or NSV4U007684.m.25932

17. 10-Formyltetrahydrofolate glyoxysomal transport via diffusion
   10-Formyltetrahydrofolate [cytoplasm] <=> 10-Formyltetrahydrofolate [peroxisome]

18. Acetoacetate transport via diffusion, glyoxysome
   Acetoacetate [cytoplasm] <=> Acetoacetate [peroxisome]

19. acetaldehyde transport via diffusion, glyoxysome
   Acetaldehyde [cytoplasm] <=> Acetaldehyde [peroxisome]

20. Amino acid transporter (ala-L), glyoxysomal
   L-Alanine [cytoplasm] + H+ [cytoplasm] <=> L-Alanine [peroxisome] + H+ [peroxisome]
   Genes: evm.model.NODE_234_length_29190_cov_25.080542.10 or evm.model.NODE_4860_length_33993_cov_30.955933.5

21. ethanol transport via diffusion, glyoxysome
   Ethanol [cytoplasm] <=> Ethanol [peroxisome]

22. FADH2 transport, glyoxysome
   Flavin adenine dinucleotide reduced [cytoplasm] <=> Flavin adenine dinucleotide reduced [peroxisome]

23. FAD transport by free diffusion, glyoxysome
   Flavin adenine dinucleotide oxidized [cytoplasm] <=> Flavin adenine dinucleotide oxidized [peroxisome]

24. glycolate transport, glyoxysome
   Glycolate [cytoplasm] <=> Glycolate [peroxisome]

25. Amino acid transporter (gly), glyoxysomal
   Glycine [cytoplasm] + H+ [cytoplasm] <=> Glycine [peroxisome] + H+ [peroxisome]
   Genes: evm.model.NODE_234_length_29190_cov_25.080542.10 or evm.model.NODE_4860_length_33993_cov_30.955933.5

26. hydrogen peroxide transport via diffusion, glyoxysome
   Hydrogen peroxide [cytoplasm] <=> Hydrogen peroxide [peroxisome]

27. NADPH transport, glyoxysome
   Nicotinamide adenine dinucleotide phosphate - reduced [cytoplasm] <=> Nicotinamide adenine dinucleotide phosphate - reduced [peroxisome]

28. NADP transport, glyoxysome
   Nicotinamide adenine dinucleotide phosphate [cytoplasm] <=> Nicotinamide adenine dinucleotide phosphate [peroxisome]

29. 5,10-Methenyltetrahydrofolate uptake carrier, glyoxysome
   H+ [peroxisome] + 5,10-Methenyltetrahydrofolate [peroxisome] <=> 5,10-Methenyltetrahydrofolate [cytoplasm]